A KEGG organism pathway
Organism: Helicobacter pylori SNT49 (Prokaryotes > Bacteria > Campylobacterota > Helicobacter) (part 3 of 4)
Projected from a reference pathway through KEGG orthologs, so not all of it need apply to this organism.

[Reaction sequence 41 (genes listed for only part of it)]
3. 2-C-Methyl-D-erythritol 4-phosphate <=> 4-(Cytidine 5'-diphospho)-2-C-methyl-D-erythritol. 2-C-Methyl-D-erythritol 4-phosphate + CTP <=> 4-(Cytidine 5'-diphospho)-2-C-methyl-D-erythritol + Diphosphate (R05633, EC 2.7.7.60). Catalysed by 2-C-methyl-D-erythritol 4-phosphate cytidylyltransferase / 2-C-methyl-D-erythritol 2,4-cyclodiphosphate synthase: ispDF (HPSNT_02300).
4. 4-(Cytidine 5'-diphospho)-2-C-methyl-D-erythritol <=> 2-Phospho-4-(cytidine 5'-diphospho)-2-C-methyl-D-erythritol. 4-(Cytidine 5'-diphospho)-2-C-methyl-D-erythritol + ATP <=> 2-Phospho-4-(cytidine 5'-diphospho)-2-C-methyl-D-erythritol + ADP (R05634, EC 2.7.1.148). Catalysed by 4-diphosphocytidyl-2-C-methyl-D-erythritol kinase: HPSNT_07130.
5. 2-Phospho-4-(cytidine 5'-diphospho)-2-C-methyl-D-erythritol <=> 2-C-Methyl-D-erythritol 2,4-cyclodiphosphate. 2-Phospho-4-(cytidine 5'-diphospho)-2-C-methyl-D-erythritol <=> 2-C-Methyl-D-erythritol 2,4-cyclodiphosphate + CMP (R05637, EC 4.6.1.12). Catalysed by 2-C-methyl-D-erythritol 4-phosphate cytidylyltransferase / 2-C-methyl-D-erythritol 2,4-cyclodiphosphate synthase: ispDF.
6. 2-C-Methyl-D-erythritol 2,4-cyclodiphosphate <=> 1-Hydroxy-2-methyl-2-butenyl 4-diphosphate. 2-C-Methyl-D-erythritol 2,4-cyclodiphosphate + 2 Reduced ferredoxin <=> 1-Hydroxy-2-methyl-2-butenyl 4-diphosphate + H2O + 2 Oxidized ferredoxin (R08689, EC 1.17.7.1). Catalysed by (E)-4-hydroxy-3-methylbut-2-enyl-diphosphate synthase: ispG (HPSNT_03215). Alternatively: 1-Hydroxy-2-methyl-2-butenyl 4-diphosphate + H2O + Oxidized flavodoxin <=> 2-C-Methyl-D-erythritol 2,4-cyclodiphosphate + Reduced flavodoxin (R10859, EC 1.17.7.3). Catalysed by (E)-4-hydroxy-3-methylbut-2-enyl-diphosphate synthase: ispG.
7. 1-Hydroxy-2-methyl-2-butenyl 4-diphosphate <=> Isopentenyl diphosphate. 1-Hydroxy-2-methyl-2-butenyl 4-diphosphate + 2 Reduced ferredoxin + 2 H+ <=> Isopentenyl diphosphate + 2 Oxidized ferredoxin + H2O (R05884, EC 1.17.7.4). Catalysed by 4-hydroxy-3-methylbut-2-en-1-yl diphosphate reductase: ispH (HPSNT_05225).
8. Isopentenyl diphosphate <=> Dimethylallyl diphosphate. Reaction R01123. No gene is listed for this step.

[Reaction sequence 42 (genes listed for only part of it)]
1. Pyruvate <=> (S)-2-Acetolactate. Reaction R00226. No gene is listed for this step.
2. (S)-2-Acetolactate <=> 3-Hydroxy-3-methyl-2-oxobutanoic acid (R05071, EC 1.1.1.86). Catalysed by ketol-acid reductoisomerase: HPSNT_01830.
3. 3-Hydroxy-3-methyl-2-oxobutanoic acid => (R)-2,3-Dihydroxy-3-methylbutanoate. (R)-2,3-Dihydroxy-3-methylbutanoate + NADP+ <=> 3-Hydroxy-3-methyl-2-oxobutanoic acid + NADPH + H+ (R04440, EC 1.1.1.86). Catalysed by ketol-acid reductoisomerase: HPSNT_01830.
- Alternative to steps 2-3: (S)-2-Acetolactate => (R)-2,3-Dihydroxy-3-methylbutanoate. (R)-2,3-Dihydroxy-3-methylbutanoate + NADP+ <=> (S)-2-Acetolactate + NADPH + H+ (R04439, EC 1.1.1.86). Catalysed by ketol-acid reductoisomerase: HPSNT_01830.
4. (R)-2,3-Dihydroxy-3-methylbutanoate <=> 3-Methyl-2-oxobutanoic acid. Reaction R04441. No gene is listed for this step.
5. 3-Methyl-2-oxobutanoic acid <=> L-Valine. L-Valine + 2-Oxoglutarate <=> 3-Methyl-2-oxobutanoic acid + L-Glutamate (R01214, EC 2.6.1.42). Catalysed by branched-chain amino acid aminotransferase: HPSNT_07265.
6. New starting compound: 2-Oxobutanoate <=> (S)-2-Aceto-2-hydroxybutanoate. Reaction R08648. No gene is listed for this step.
7. (S)-2-Aceto-2-hydroxybutanoate <=> (R)-3-Hydroxy-3-methyl-2-oxopentanoate (R05069, EC 1.1.1.86). Catalysed by ketol-acid reductoisomerase: HPSNT_01830.
8. (R)-3-Hydroxy-3-methyl-2-oxopentanoate => (R)-2,3-Dihydroxy-3-methylpentanoate. (R)-2,3-Dihydroxy-3-methylpentanoate + NADP+ <=> (R)-3-Hydroxy-3-methyl-2-oxopentanoate + NADPH + H+ (R05068, EC 1.1.1.86). Catalysed by ketol-acid reductoisomerase: HPSNT_01830.
9. (R)-2,3-Dihydroxy-3-methylpentanoate <=> (S)-3-Methyl-2-oxopentanoic acid. Reaction R05070. No gene is listed for this step.
10. (S)-3-Methyl-2-oxopentanoic acid <=> L-Isoleucine. L-Isoleucine + 2-Oxoglutarate <=> (S)-3-Methyl-2-oxopentanoic acid + L-Glutamate (R02199, EC 2.6.1.42). Catalysed by branched-chain amino acid aminotransferase: HPSNT_07265.

[Reaction sequence 43]
1. L-Glutamine <=> Carbamoyl phosphate. 2 ATP + L-Glutamine + HCO3- + H2O <=> 2 ADP + Orthophosphate + L-Glutamate + Carbamoyl phosphate (R00575, EC 6.3.5.5). Catalysed by carbamoyl-phosphate synthase large subunit: carB (HPSNT_04770); carbamoyl-phosphate synthase small subunit: HPSNT_06205.
2. Carbamoyl phosphate <=> N-Carbamoyl-L-aspartate. Carbamoyl phosphate + L-Aspartate <=> Orthophosphate + N-Carbamoyl-L-aspartate (R01397, EC 2.1.3.2). Catalysed by aspartate carbamoyltransferase catalytic subunit: pyrB (HPSNT_01960).
3. N-Carbamoyl-L-aspartate <=> (S)-Dihydroorotate. (S)-Dihydroorotate + H2O <=> N-Carbamoyl-L-aspartate (R01993, EC 3.5.2.3). Catalysed by dihydroorotase: HPSNT_01515, HPSNT_02985.
4. (S)-Dihydroorotate <=> Orotate. (S)-Dihydroorotate + Quinone <=> Orotate + Hydroquinone (R01868, EC 1.3.5.2). Catalysed by dihydroorotate dehydrogenase: HPSNT_02345.
5. Orotate + 5-Phospho-alpha-D-ribose 1-diphosphate <=> Orotidine 5'-phosphate. Orotidine 5'-phosphate + Diphosphate <=> Orotate + 5-Phospho-alpha-D-ribose 1-diphosphate (R01870, EC 2.4.2.10). Catalysed by orotate phosphoribosyltransferase: pyrE (HPSNT_06315).
6. Orotidine 5'-phosphate <=> UMP. Orotidine 5'-phosphate <=> UMP + CO2 (R00965, EC 4.1.1.23). Catalysed by orotidine-5'-phosphate decarboxylase: HPSNT_00025.

[Reaction sequence 44 (genes listed for only part of it)]
1. L-Aspartate <=> Iminoaspartate. Reaction R00481 or R07410 or R07407. No gene is listed for this step.
2. Iminoaspartate <=> Quinolinate. Quinolinate + 2 H2O + Orthophosphate <=> Iminoaspartate + Glycerone phosphate (R04292, EC 2.5.1.72). Catalysed by quinolinate synthase: HPSNT_06790.
3. Quinolinate <=> Nicotinate D-ribonucleotide. Nicotinate D-ribonucleotide + Diphosphate + CO2 <=> Quinolinate + 5-Phospho-alpha-D-ribose 1-diphosphate (R03348, EC 2.4.2.19). Catalysed by nicotinate-nucleotide pyrophosphorylase (carboxylating): HPSNT_06785.
4. Nicotinate D-ribonucleotide <=> Deamino-NAD+. ATP + Nicotinate D-ribonucleotide <=> Diphosphate + Deamino-NAD+ (R03005, EC 2.7.7.18). Catalysed by nicotinate-nucleotide adenylyltransferase: HPSNT_06705.
5. Deamino-NAD+ <=> NAD+. ATP + Deamino-NAD+ + Ammonia <=> AMP + Diphosphate + NAD+ (R00189, EC 6.3.1.5). Catalysed by NAD+ synthase: HPSNT_01825.

[Reaction sequence 45 (genes listed for only part of it)]
1. L-Valine <=> 3-Methyl-2-oxobutanoic acid. Reaction R01214 (HPSNT_07265), as in step 5 of reaction sequence 42.
2. 3-Methyl-2-oxobutanoic acid <=> 2-Dehydropantoate. 5,10-Methylenetetrahydrofolate + 3-Methyl-2-oxobutanoic acid + H2O <=> Tetrahydrofolate + 2-Dehydropantoate (R01226, EC 2.1.2.11). Catalysed by 3-methyl-2-oxobutanoate hydroxymethyltransferase: panB (HPSNT_02095).
3. 2-Dehydropantoate <=> (R)-Pantoate. Reaction R02472. No gene is listed for this step.
4. New starting compound: L-Aspartate <=> beta-Alanine. L-Aspartate <=> beta-Alanine + CO2 (R00489, EC 4.1.1.11). Catalysed by aspartate 1-decarboxylase: HPSNT_00160.
5. (R)-Pantoate + beta-Alanine <=> Pantothenate. ATP + (R)-Pantoate + beta-Alanine <=> AMP + Diphosphate + Pantothenate (R02473, EC 6.3.2.1). Catalysed by pantoate--beta-alanine ligase: panC (HPSNT_00030).

[Reaction sequence 46]
1. Chorismate <=> Prephenate (R01715, EC 5.4.99.5). Catalysed by chorismate mutase: HPSNT_01640.
2. Prephenate <=> 3-(4-Hydroxyphenyl)pyruvate. Prephenate + NAD+ <=> 3-(4-Hydroxyphenyl)pyruvate + CO2 + NADH + H+ (R01728, EC 1.3.1.12). Catalysed by prephenate dehydrogenase: HPSNT_06895.
3. 3-(4-Hydroxyphenyl)pyruvate <=> L-Tyrosine. L-Tyrosine + 2-Oxoglutarate <=> 3-(4-Hydroxyphenyl)pyruvate + L-Glutamate (R00734, EC 2.6.1.1). Catalysed by aspartate aminotransferase: HPSNT_03470.

[Reaction sequence 47 (genes listed for only part of it)]
1. Tetrahydrofolate <=> 5,10-Methylenetetrahydrofolate. 5,10-Methylenetetrahydrofolate + Glycine + H2O <=> Tetrahydrofolate + L-Serine (R00945, EC 2.1.2.1). Catalysed by glycine hydroxymethyltransferase: HPSNT_01100.
2. 5,10-Methylenetetrahydrofolate <=> 5,10-Methenyltetrahydrofolate. 5,10-Methylenetetrahydrofolate + NADP+ <=> 5,10-Methenyltetrahydrofolate + NADPH (R01220, EC 1.5.1.5). Catalysed by methylenetetrahydrofolate dehydrogenase (NADP+) / methenyltetrahydrofolate cyclohydrolase: HPSNT_02965.
3. 5,10-Methenyltetrahydrofolate <=> 10-Formyltetrahydrofolate. 5,10-Methenyltetrahydrofolate + H2O <=> 10-Formyltetrahydrofolate + H+ (R01655, EC 3.5.4.9). Catalysed by methylenetetrahydrofolate dehydrogenase (NADP+) / methenyltetrahydrofolate cyclohydrolase: HPSNT_02965.
4. 10-Formyltetrahydrofolate <=> Tetrahydrofolate. Reaction R00943. No gene is listed for this step.

[Reaction sequence 48 (genes listed for only part of it)]
1. D-Fructose 6-phosphate <=> D-Mannose 6-phosphate. Reaction R00772. No gene is listed for this step.
2. D-Mannose 6-phosphate <=> D-Mannose 1-phosphate (R01818, EC 5.4.2.8). Catalysed by phosphomannomutase / phosphoglucomutase: HPSNT_06405.
3. D-Mannose 1-phosphate <=> GDP-mannose. GTP + D-Mannose 1-phosphate <=> Diphosphate + GDP-mannose (R00885, EC 2.7.7.13). Catalysed by mannose-1-phosphate guanylyltransferase: HPSNT_00200.
4. GDP-mannose <=> GDP-4-dehydro-6-deoxy-D-mannose. Reaction R00888 (HPSNT_00205), as in step 1 of reaction sequence 30.
5. GDP-4-dehydro-6-deoxy-D-mannose <=> GDP-4-amino-4,6-dideoxy-alpha-D-mannose. Reaction R10460. No gene is listed for this step.

[Reaction sequence 49 (genes listed for only part of it)]
1. 3-Phospho-D-glycerate <=> 3-Phosphonooxypyruvate. 3-Phospho-D-glycerate + NAD+ <=> 3-Phosphonooxypyruvate + NADH + H+ (R01513, EC 1.1.1.95). Catalysed by D-3-phosphoglycerate dehydrogenase / 2-oxoglutarate reductase: HPSNT_05240.
2. 3-Phosphonooxypyruvate <=> O-Phospho-L-serine. Reaction R04173. No gene is listed for this step.
3. O-Phospho-L-serine <=> L-Serine. O-Phospho-L-serine + H2O <=> L-Serine + Orthophosphate (R00582, EC 3.1.3.3). Catalysed by phosphoserine phosphatase: HPSNT_03360.

[Reaction sequence 50 (genes listed for only part of it)]
1. Dimethylallyl diphosphate + Isopentenyl diphosphate <=> Geranyl diphosphate. Dimethylallyl diphosphate + Isopentenyl diphosphate <=> Diphosphate + Geranyl diphosphate (R01658, EC 2.5.1.1). Catalysed by farnesyl diphosphate synthase: HPSNT_04820.
2. Geranyl diphosphate + Isopentenyl diphosphate <=> trans,trans-Farnesyl diphosphate. Geranyl diphosphate + Isopentenyl diphosphate <=> Diphosphate + trans,trans-Farnesyl diphosphate (R02003, EC 2.5.1.10). Catalysed by farnesyl diphosphate synthase: HPSNT_04820.
3. trans,trans-Farnesyl diphosphate + Isopentenyl diphosphate <=> Geranylgeranyl diphosphate. Reaction R02061. No gene is listed for this step.

[Reaction sequence 51 (genes listed for only part of it)]
1. L-Methionine <=> S-Adenosyl-L-methionine. Orthophosphate + Diphosphate + S-Adenosyl-L-methionine <=> ATP + L-Methionine + H2O (R00177, EC 2.5.1.6). Catalysed by S-adenosylmethionine synthetase: HPSNT_01165.
2. S-Adenosyl-L-methionine <=> S-Adenosyl-L-homocysteine. S-Adenosyl-L-methionine + DNA cytosine <=> S-Adenosyl-L-homocysteine + 5-Methylcytosine in DNA (R04858, EC 2.1.1.37). Catalysed by DNA (cytosine-5)-methyltransferase 1: HPSNT_00235, HPSNT_02480, HPSNT_04400, HPSNT_05575.
3. S-Adenosyl-L-homocysteine <=> L-Homocysteine. Reaction R00192. No gene is listed for this step.
4. L-Serine + L-Homocysteine <=> L-Cystathionine. Reaction R01290. No gene is listed for this step.

[Reaction sequence 52 (genes listed for only part of it)]
1. L-Arginine <=> Agmatine. L-Arginine <=> Agmatine + CO2 (R00566, EC 4.1.1.19). Catalysed by arginine decarboxylase: HPSNT_05115.
2. Agmatine <=> Putrescine. Reaction R01157. No gene is listed for this step.
3. New starting compound: S-Adenosyl-L-methionine <=> S-Adenosylmethioninamine. Reaction R00178. No gene is listed for this step.
4. S-Adenosylmethioninamine + Putrescine <=> Spermidine. S-Adenosylmethioninamine + Putrescine <=> 5'-Methylthioadenosine + Spermidine (R01920, EC 2.5.1.16). Catalysed by spermidine synthase: speE (HPSNT_04315).

[Reaction sequence 53 (genes listed for only part of it)]
1. GMP <=> Guanosine. GMP + H2O <=> Guanosine + Orthophosphate (R01227, EC 3.1.3.5). Catalysed by 5'/3'-nucleotidase: surE (HPSNT_04825).
2. Guanosine <=> Guanine. Guanosine + Orthophosphate <=> Guanine + alpha-D-Ribose 1-phosphate (R02147, EC 2.4.2.1). Catalysed by purine-nucleoside phosphorylase: HPSNT_05880.
3. Guanine <=> Xanthine. Reaction R01676. No gene is listed for this step.
4. Xanthine <=> Urate. Reaction R02103 or R02107. No gene is listed for this step.

[Reaction sequence 54 (genes listed for only part of it)]
1. Sedoheptulose 7-phosphate <=> D-glycero-alpha-D-manno-Heptose 7-phosphate (R09769, EC 5.3.1.28). Catalysed by D-sedoheptulose 7-phosphate isomerase: HPSNT_04435.
2. D-glycero-alpha-D-manno-Heptose 7-phosphate <=> D-glycero-alpha-D-manno-Heptose 1,7-bisphosphate. Reaction R09770. No gene is listed for this step.
3. D-glycero-alpha-D-manno-Heptose 1,7-bisphosphate <=> D-glycero-alpha-D-manno-Heptose 1-phosphate. D-glycero-alpha-D-manno-Heptose 1,7-bisphosphate + H2O <=> D-glycero-alpha-D-manno-Heptose 1-phosphate + Orthophosphate (R09771, EC 3.1.3.83). Catalysed by D-glycero-D-manno-heptose 1,7-bisphosphate phosphatase: HPSNT_04450.
4. D-glycero-alpha-D-manno-Heptose 1-phosphate <=> GDP-D-glycero-alpha-D-manno-heptose. Reaction R09772. No gene is listed for this step.

[Further reactions]
- 3-Oxohexanoyl-CoA <=> Butanoyl-CoA + Acetyl-CoA. Acetyl-CoA + Butanoyl-CoA <=> CoA + 3-Oxohexanoyl-CoA (R01177, EC 2.3.1.9). Catalysed by acetyl-CoA C-acetyltransferase: HPSNT_03555.
- Acetoacetyl-CoA <=> Acetyl-CoA. 2 Acetyl-CoA <=> CoA + Acetoacetyl-CoA (R00238, EC 2.3.1.9). Catalysed by acetyl-CoA C-acetyltransferase: HPSNT_03555.
- 3-Oxopropanoate <=> 3-Hydroxypropanoate. 3-Hydroxypropanoate + NADP+ <=> 3-Oxopropanoate + NADPH + H+ (R09289, EC 1.1.1.-). Catalysed by 3-hydroxy acid dehydrogenase / malonic semialdehyde reductase: HPSNT_05440.
- 2-Hydroxymuconate <=> gamma-Oxalocrotonate (R03966, EC 5.3.2.6). Catalysed by 4-oxalocrotonate tautomerase: HPSNT_04795.
- 2-Hydroxy-5-methyl-cis,cis-muconate <=> 2-Oxo-5-methyl-cis-muconate (R05389, EC 5.3.2.6). Catalysed by 4-oxalocrotonate tautomerase: HPSNT_04795.
- 2-Oxoglutarate <=> L-Glutamate. L-Glutamate + NADP+ + H2O <=> 2-Oxoglutarate + Ammonia + NADPH + H+ (R00248, EC 1.4.1.4). Catalysed by glutamate dehydrogenase (NADP+): HPSNT_05325.
- 5'-Methylthioadenosine <=> 5-Methylthio-D-ribose. 5'-Methylthioadenosine + H2O <=> Adenine + 5-Methylthio-D-ribose (R01401, EC 3.2.2.9). Catalysed by adenosylhomocysteine/aminodeoxyfutalosine nucleosidase: HPSNT_00615.
- 5-Phosphoribosylamine <=> 5'-Phosphoribosylglycinamide. ATP + 5-Phosphoribosylamine + Glycine <=> ADP + Orthophosphate + 5'-Phosphoribosylglycinamide (R04144, EC 6.3.4.13). Catalysed by phosphoribosylamine---glycine ligase: HPSNT_06085.
- 1-(5'-Phosphoribosyl)-5-amino-4-(N-succinocarboxamide)-imidazole <=> 1-(5'-Phosphoribosyl)-5-amino-4-imidazolecarboxamide. 1-(5'-Phosphoribosyl)-5-amino-4-(N-succinocarboxamide)-imidazole <=> Fumarate + 1-(5'-Phosphoribosyl)-5-amino-4-imidazolecarboxamide (R04559, EC 4.3.2.2). Catalysed by adenylosuccinate lyase: HPSNT_05520.
- trans-Anhydromevalonate 5-phosphate <=> Isopentenyl phosphate. trans-Anhydromevalonate 5-phosphate <=> Isopentenyl phosphate + CO2 (R12895, EC 4.1.1.126). Catalysed by flavin prenyltransferase: HPSNT_07310.
- Glycolate + Oxygen <=> Glyoxylate + Hydrogen peroxide (R00475, EC 1.1.3.15). Catalysed by glycolate dehydrogenase FAD-linked subunit: HPSNT_02615.
- D-Ribulose 1-phosphate <=> Glycerone phosphate. D-Ribulose 1-phosphate <=> Glycerone phosphate + Glycolaldehyde (R12696, EC 4.1.2.17). Catalysed by L-fuculose-phosphate aldolase: HPSNT_00735.
- 4-Amino-5-hydroxymethyl-2-methylpyrimidine diphosphate + 2-(2-Carboxy-4-methylthiazol-5-yl)ethyl phosphate <=> Thiamin monophosphate. 4-Amino-5-hydroxymethyl-2-methylpyrimidine diphosphate + 2-(2-Carboxy-4-methylthiazol-5-yl)ethyl phosphate <=> Thiamin monophosphate + Diphosphate + CO2 (R10712, EC 2.5.1.3). Catalysed by thiamine-phosphate pyrophosphorylase: thiE.
- Demethylmenaquinol <=> Menaquinol. Demethylmenaquinol + S-Adenosyl-L-methionine <=> Menaquinol + S-Adenosyl-L-homocysteine (R09736, EC 2.1.1.163). Catalysed by demethylmenaquinone methyltransferase / 2-methoxy-6-polyprenyl-1,4-benzoquinol methylase: ubiE (HPSNT_07350).
- 4-Hydroxybenzoate + all-trans-Polyprenyl diphosphate <=> 4-Hydroxy-3-polyprenylbenzoate. all-trans-Polyprenyl diphosphate + 4-Hydroxybenzoate <=> 4-Hydroxy-3-polyprenylbenzoate + Diphosphate (R05000, EC 2.5.1.39). Catalysed by 4-hydroxybenzoate polyprenyltransferase: ubiA (HPSNT_06810).
- 4-Hydroxy-3-polyprenylbenzoate <=> 2-Polyprenylphenol. 2-Polyprenylphenol + CO2 <=> 4-Hydroxy-3-polyprenylbenzoate (R04985, EC 4.1.1.98). Catalysed by 4-hydroxy-3-polyprenylbenzoate decarboxylase: HPSNT_05245; flavin prenyltransferase: HPSNT_07310.
- 2-Methoxy-6-all-trans-polyprenyl-1,4-benzoquinol <=> 5-Methoxy-2-methyl-3-(all-trans-polyprenyl)benzene-1,4-diol. S-Adenosyl-L-methionine + 2-Methoxy-6-all-trans-polyprenyl-1,4-benzoquinol <=> S-Adenosyl-L-homocysteine + 5-Methoxy-2-methyl-3-(all-trans-polyprenyl)benzene-1,4-diol (R09737, EC 2.1.1.201). Catalysed by demethylmenaquinone methyltransferase / 2-methoxy-6-polyprenyl-1,4-benzoquinol methylase: ubiE.
- L-Cystathionine <=> L-Homocysteine. L-Cystathionine + H2O <=> L-Homocysteine + Ammonia + Pyruvate (R01286, EC 4.4.1.13). Catalysed by cysteine-S-conjugate beta-lyase: HPSNT_00705.
- Coproporphyrin III <=> Fe-coproporphyrin III. Fe-coproporphyrin III + 2 H+ <=> Coproporphyrin III + Fe2+ (R11329, EC 4.99.1.9). Catalysed by protoporphyrin/coproporphyrin ferrochelatase: hemH.
- (Z)-But-2-ene-1,2,3-tricarboxylate <=> (2S,3R)-3-Hydroxybutane-1,2,3-tricarboxylate. (2S,3R)-3-Hydroxybutane-1,2,3-tricarboxylate <=> (Z)-But-2-ene-1,2,3-tricarboxylate + H2O (R04425, EC 4.2.1.99). Catalysed by aconitate hydratase 2 / 2-methylisocitrate dehydratase: HPSNT_04020.
- L-Leucine <=> 4-Methyl-2-oxopentanoate. L-Leucine + 2-Oxoglutarate <=> 4-Methyl-2-oxopentanoate + L-Glutamate (R01090, EC 2.6.1.42). Catalysed by branched-chain amino acid aminotransferase: HPSNT_07265.
- Oxaloacetate <=> L-Aspartate. L-Aspartate + 2-Oxoglutarate <=> Oxaloacetate + L-Glutamate (R00355, EC 2.6.1.1). Catalysed by aspartate aminotransferase: HPSNT_03470.
- Anthraniloyl-CoA <=> 2-Methylquinolin-4-ol. Anthraniloyl-CoA + 2 Malonyl-CoA <=> 2-Methylquinolin-4-ol + 3 CO2 + 3 CoA (R12049, EC 2.3.1.-). Catalysed by acyl carrier protein: acpP (HPSNT_02880).
- Indoleglycerol phosphate <=> Indole. Indoleglycerol phosphate <=> Indole + D-Glyceraldehyde 3-phosphate (R02340, EC 4.2.1.20). Catalysed by tryptophan synthase alpha chain: trpA; tryptophan synthase beta chain: HPSNT_06425.
- Acetate <=> Acetyl-CoA. ATP + Acetate + CoA <=> AMP + Diphosphate + Acetyl-CoA (R00235, EC 6.2.1.1). Catalysed by acetyl-CoA synthetase: HPSNT_02160.
- O-Phospho-4-hydroxy-L-threonine <=> 2-Amino-3-oxo-4-phosphonooxybutyrate. O-Phospho-4-hydroxy-L-threonine + NAD+ <=> 2-Amino-3-oxo-4-phosphonooxybutyrate + NADH + H+ (R05681, EC 1.1.1.262). Catalysed by 4-hydroxythreonine-4-phosphate dehydrogenase: pdxA (HPSNT_07940).
- 2-Amino-3-oxo-4-phosphonooxybutyrate <=> 3-Amino-2-oxopropyl phosphate. 2-Amino-3-oxo-4-phosphonooxybutyrate <=> 3-Amino-2-oxopropyl phosphate + CO2 (R07406, EC 1.1.1.262). Catalysed by 4-hydroxythreonine-4-phosphate dehydrogenase: pdxA.
- 3-Amino-2-oxopropyl phosphate <=> Pyridoxine phosphate. 3-Amino-2-oxopropyl phosphate + 1-Deoxy-D-xylulose 5-phosphate <=> Pyridoxine phosphate + Orthophosphate + 2 H2O (R05838, EC 2.6.99.2). Catalysed by pyridoxine 5-phosphate synthase: HPSNT_07935.
- IMP <=> Inosine. IMP + H2O <=> Inosine + Orthophosphate (R01126, EC 3.1.3.5). Catalysed by 5'/3'-nucleotidase: surE.
- AMP <=> Adenosine. AMP + H2O <=> Adenosine + Orthophosphate (R00183, EC 3.1.3.5). Catalysed by 5'/3'-nucleotidase: surE.
- Inosine <=> Hypoxanthine. Inosine + Orthophosphate <=> Hypoxanthine + alpha-D-Ribose 1-phosphate (R01863, EC 2.4.2.1). Catalysed by purine-nucleoside phosphorylase: HPSNT_05880.
- Thiamine <=> Thiamin diphosphate. ATP + Thiamine <=> AMP + Thiamin diphosphate (R00619, EC 2.7.6.2). Catalysed by thiamine pyrophosphokinase: HPSNT_06485.
- S-Adenosyl-L-homocysteine <=> S-Ribosyl-L-homocysteine. S-Adenosyl-L-homocysteine + H2O <=> S-Ribosyl-L-homocysteine + Adenine (R00194, EC 3.2.2.9). Catalysed by adenosylhomocysteine/aminodeoxyfutalosine nucleosidase: HPSNT_00615.
- S-Ribosyl-L-homocysteine <=> L-Homocysteine. S-Ribosyl-L-homocysteine <=> (S)-4,5-Dihydroxypentane-2,3-dione + L-Homocysteine (R01291, EC 4.4.1.21). Catalysed by S-ribosylhomocysteine lyase: HPSNT_00700.
- 7,8-Dihydroneopterin 3'-triphosphate <=> 6-Pyruvoyltetrahydropterin. 7,8-Dihydroneopterin 3'-triphosphate <=> 6-Pyruvoyltetrahydropterin + Triphosphate (R04286, EC 4.2.3.12). Catalysed by 6-pyruvoyltetrahydropterin/6-carboxytetrahydropterin synthase: HPSNT_04835.
- 6-Amino-6-deoxyfutalosine <=> Futalosine. 6-Amino-6-deoxyfutalosine + H2O <=> Futalosine + Ammonia (R10695, EC 3.5.4.40). Catalysed by aminodeoxyfutalosine deaminase: HPSNT_01520.
- Ammonia <=> L-Glutamine. ATP + L-Glutamate + Ammonia <=> ADP + Orthophosphate + L-Glutamine (R00253, EC 6.3.1.2). Catalysed by glutamine synthetase: HPSNT_02630.
- L-Arginine <=> L-Ornithine + Urea. L-Arginine + H2O <=> L-Ornithine + Urea (R00551, EC 3.5.3.1). Catalysed by arginase: HPSNT_07635.
- L-Serine <=> Pyruvate. L-Serine <=> Pyruvate + Ammonia (R00220, EC 4.3.1.17). Catalysed by L-serine dehydratase: HPSNT_00815.
- 8-Amino-7-(carboxyamino)nonanoate <=> Dethiobiotin. 8-Amino-7-(carboxyamino)nonanoate + ATP <=> Dethiobiotin + ADP + Orthophosphate (R12934, EC 6.3.3.3). Catalysed by dethiobiotin synthetase: HPSNT_00130.
- UDP-N-acetyl-2-amino-2-deoxy-D-glucuronate <=> UDP-2-acetamido-2-deoxy-alpha-D-ribo-hex-3-uluronate. UDP-N-acetyl-2-amino-2-deoxy-D-glucuronate + NAD+ <=> UDP-2-acetamido-2-deoxy-alpha-D-ribo-hex-3-uluronate + NADH + H+ (R10140, EC 1.1.1.335). Catalysed by UDP-N-acetyl-2-amino-2-deoxyglucuronate dehydrogenase: HPSNT_03505.
- Decaprenol phosphate + UDP-N-acetyl-D-glucosamine <=> GlcNAc-pyrophosphoryldecaprenol. UDP-N-acetyl-D-glucosamine + Decaprenol phosphate <=> UMP + GlcNAc-pyrophosphoryldecaprenol (R12075, EC 2.7.8.35). Catalysed by UDP-GlcNAc:undecaprenyl-phosphate/decaprenyl-phosphate GlcNAc-1-phosphate transferase: HPSNT_07930.
- (S)-1-Pyrroline-5-carboxylate <=> L-Proline. L-Proline + NADP+ <=> (S)-1-Pyrroline-5-carboxylate + NADPH + H+ (R01251, EC 1.5.1.2). Catalysed by pyrroline-5-carboxylate reductase: HPSNT_05775.
- UDP-alpha-D-galactose <=> UDP-glucose. UDP-glucose <=> UDP-alpha-D-galactose (R00291, EC 5.1.3.2). Catalysed by UDP-glucose 4-epimerase: HPSNT_05425.
- 1-Acyl-sn-glycerol 3-phosphate <=> Phosphatidate. Phosphatidate + CoA <=> 1-Acyl-sn-glycerol 3-phosphate + Acyl-CoA (R02241, EC 2.3.1.51). Catalysed by 1-acyl-sn-glycerol-3-phosphate acyltransferase: HPSNT_06760.
- (S)-1-Pyrroline-5-carboxylate <=> L-Proline. L-Proline + NAD+ <=> (S)-1-Pyrroline-5-carboxylate + NADH + H+ (R01248, EC 1.5.1.2). Catalysed by pyrroline-5-carboxylate reductase: HPSNT_05775.
- Phenylpyruvate <=> L-Phenylalanine. L-Phenylalanine + 2-Oxoglutarate <=> Phenylpyruvate + L-Glutamate (R00694, EC 2.6.1.1). Catalysed by aspartate aminotransferase: HPSNT_03470.
- D-Glucose 1-phosphate <=> D-Glucose 6-phosphate (R08639, EC 5.4.2.2). Catalysed by phosphomannomutase / phosphoglucomutase: HPSNT_06405.
- Ubiquinone + NADH + H+ => Ubiquinol + NAD+. Ubiquinone + NADH + H+ + 4 H+ <=> Ubiquinol + NAD+ + 4 H+ (R11945, EC 7.1.1.2). Catalysed by NADH-quinone oxidoreductase subunit A: HPSNT_06330; NADH-quinone oxidoreductase subunit B: HPSNT_06335; NADH-quinone oxidoreductase subunit C: HPSNT_06340; NADH-quinone oxidoreductase subunit D: HPSNT_06345; NADH-quinone oxidoreductase subunit E: HPSNT_06350; NADH-quinone oxidoreductase subunit F: HPSNT_06355; NADH-quinone oxidoreductase subunit G: HPSNT_06360; NADH-quinone oxidoreductase subunit H: HPSNT_06365; NADH-quinone oxidoreductase subunit I: HPSNT_06370; NADH-quinone oxidoreductase subunit J: HPSNT_06375; NADH-quinone oxidoreductase subunit K: HPSNT_06380; NADH-quinone oxidoreductase subunit L: HPSNT_06385; NADH-quinone oxidoreductase subunit M: HPSNT_06390; NADH-quinone oxidoreductase subunit N: HPSNT_06395.
- D-Ribose 5-phosphate <=> 5-Phospho-alpha-D-ribose 1-diphosphate. ATP + D-Ribose 5-phosphate <=> AMP + 5-Phospho-alpha-D-ribose 1-diphosphate (R01049, EC 2.7.6.1). Catalysed by ribose-phosphate pyrophosphokinase: HPSNT_03835.
- Malonyl-[acyl-carrier protein] + Hexadecanoyl-[acp] <=> 3-Oxostearoyl-[acp]. Hexadecanoyl-[acp] + Malonyl-[acyl-carrier protein] <=> 3-Oxostearoyl-[acp] + Acyl-carrier protein + CO2 (R07762, EC 2.3.1.179). Catalysed by 3-oxoacyl-[acyl-carrier-protein] synthase II: HPSNT_02875.
- 3-Oxostearoyl-[acp] <=> (3R)-3-Hydroxyoctadecanoyl-[acyl-carrier protein]. 3-Oxostearoyl-[acp] + NADPH + H+ <=> (3R)-3-Hydroxyoctadecanoyl-[acyl-carrier protein] + NADP+ (R07763, EC 1.1.1.100). Catalysed by 3-oxoacyl-[acyl-carrier protein] reductase: fabG.
- (3R)-3-Hydroxyoctadecanoyl-[acyl-carrier protein] <=> (2E)-Octadecenoyl-[acp]. (3R)-3-Hydroxyoctadecanoyl-[acyl-carrier protein] <=> (2E)-Octadecenoyl-[acp] + H2O (R07764, EC 2.3.1.-, 4.2.1.-). Catalysed by 3-hydroxyacyl-[acyl-carrier-protein] dehydratase: fabZ.
- (2E)-Octadecenoyl-[acp] <=> Octadecanoyl-[acyl-carrier protein]. (2E)-Octadecenoyl-[acp] + NADH + H+ <=> Octadecanoyl-[acyl-carrier protein] + NAD+ (R07765, EC 1.3.1.9). Catalysed by enoyl-[acyl-carrier protein] reductase I: HPSNT_01155.
- CoA <=> Acyl-carrier protein. CoA + Apo-[acyl-carrier protein] <=> Adenosine 3',5'-bisphosphate + Acyl-carrier protein (R01625, EC 2.7.8.7). Catalysed by holo-[acyl-carrier protein] synthase: acpS (HPSNT_04170).
- Acetoacetyl-CoA <=> Acetoacetate. Succinyl-CoA + Acetoacetate <=> Succinate + Acetoacetyl-CoA (R00410, EC 2.8.3.5). Catalysed by 3-oxoacid CoA-transferase subunit A: HPSNT_03560; 3-oxoacid CoA-transferase subunit B: HPSNT_03565.
- Fumarate <=> L-Aspartate. L-Aspartate <=> Fumarate + Ammonia (R00490, EC 4.3.1.1). Catalysed by aspartate ammonia-lyase: aspA (HPSNT_03345).
- L-Glutamate <=> L-Glutamine. L-Glutamine + H2O <=> L-Glutamate + Ammonia (R00256, EC 6.3.5.5). Catalysed by carbamoyl-phosphate synthase large subunit: carB; carbamoyl-phosphate synthase small subunit: HPSNT_06205.
- L-Glutamate <=> D-Glutamate (R00260, EC 5.1.1.3). Catalysed by glutamate racemase: HPSNT_02825.
- L-Glutamate <=> (S)-1-Pyrroline-5-carboxylate. (S)-1-Pyrroline-5-carboxylate + NAD+ + 2 H2O <=> L-Glutamate + NADH + H+ (R00707, EC 1.2.1.88). Catalysed by RHH-type transcriptional regulator, proline utilization regulon repressor / proline dehydrogenase / delta 1-pyrroline-5-carboxylate dehydrogenase: HPSNT_00245.
- (4R)-4-Hydroxy-2-oxoglutarate <=> L-erythro-4-Hydroxyglutamate. L-erythro-4-Hydroxyglutamate + 2-Oxoglutarate <=> (4R)-4-Hydroxy-2-oxoglutarate + L-Glutamate (R05052, EC 2.6.1.1). Catalysed by aspartate aminotransferase: HPSNT_03470.
- L-erythro-4-Hydroxyglutamate <=> L-1-Pyrroline-3-hydroxy-5-carboxylate. L-1-Pyrroline-3-hydroxy-5-carboxylate + NAD+ + 2 H2O <=> L-erythro-4-Hydroxyglutamate + NADH + H+ (R04444, EC 1.2.1.88). Catalysed by RHH-type transcriptional regulator, proline utilization regulon repressor / proline dehydrogenase / delta 1-pyrroline-5-carboxylate dehydrogenase: HPSNT_00245.
- L-erythro-4-Hydroxyglutamate <=> L-1-Pyrroline-3-hydroxy-5-carboxylate. L-1-Pyrroline-3-hydroxy-5-carboxylate + NADP+ + 2 H2O <=> L-erythro-4-Hydroxyglutamate + NADPH + H+ (R04445, EC 1.2.1.88). Catalysed by RHH-type transcriptional regulator, proline utilization regulon repressor / proline dehydrogenase / delta 1-pyrroline-5-carboxylate dehydrogenase: HPSNT_00245.
- L-erythro-4-Hydroxyglutamate <=> L-4-Hydroxyglutamate semialdehyde. L-erythro-4-Hydroxyglutamate + NADH + H+ <=> L-4-Hydroxyglutamate semialdehyde + NAD+ + H2O (R05051, EC 1.2.1.88). Catalysed by RHH-type transcriptional regulator, proline utilization regulon repressor / proline dehydrogenase / delta 1-pyrroline-5-carboxylate dehydrogenase: HPSNT_00245.
- Glyoxylate <=> Glycolate. Glycolate + Acceptor <=> Glyoxylate + Reduced acceptor (R00476, EC 1.1.99.14). Catalysed by glycolate dehydrogenase FAD-linked subunit: HPSNT_02615.
- Acetate <=> Acetyl adenylate. ATP + Acetate <=> Diphosphate + Acetyl adenylate (R00316, EC 6.2.1.1). Catalysed by acetyl-CoA synthetase: HPSNT_02160.
- Acetyl adenylate <=> Acetyl-CoA. Acetyl adenylate + CoA <=> AMP + Acetyl-CoA (R00236, EC 6.2.1.1). Catalysed by acetyl-CoA synthetase: HPSNT_02160.
- Pyruvate <=> (R)-Lactate. (R)-Lactate + Acceptor <=> Pyruvate + Reduced acceptor (R00297, EC 1.1.99.6). Catalysed by D-lactate dehydrogenase: HPSNT_06120.
- Pyruvate <=> L-Cysteine. L-Cysteine + H2O <=> Hydrogen sulfide + Pyruvate + Ammonia (R00782, EC 4.4.1.13). Catalysed by cysteine-S-conjugate beta-lyase: HPSNT_00705.
- L-Cystine <=> Thiocysteine. L-Cystine + H2O <=> Pyruvate + Ammonia + Thiocysteine (R02408, EC 4.4.1.13). Catalysed by cysteine-S-conjugate beta-lyase: HPSNT_00705.
- L-Cysteate <=> 3-Sulfopyruvate. L-Cysteate + 2-Oxoglutarate <=> 3-Sulfopyruvate + L-Glutamate (R02433, EC 2.6.1.1). Catalysed by aspartate aminotransferase: HPSNT_03470.
- D-Alanine <=> D-Alanyl-D-alanine. ATP + 2 D-Alanine <=> ADP + Orthophosphate + D-Alanyl-D-alanine (R01150, EC 6.3.2.4). Catalysed by D-alanine-D-alanine ligase: ddl (HPSNT_03815).
- 3-Sulfinylpyruvate <=> 3-Sulfino-L-alanine. 3-Sulfino-L-alanine + 2-Oxoglutarate <=> 3-Sulfinylpyruvate + L-Glutamate (R02619, EC 2.6.1.1). Catalysed by aspartate aminotransferase: HPSNT_03470.
- L-Cysteine + [Enzyme]-cysteine <=> [Enzyme]-S-sulfanylcysteine. [Enzyme]-cysteine + L-Cysteine <=> [Enzyme]-S-sulfanylcysteine + L-Alanine (R07460, EC 2.8.1.7). Catalysed by cysteine desulfurase: HPSNT_01285.
- Mercaptopyruvate <=> L-Cysteine. L-Cysteine + 2-Oxoglutarate <=> Mercaptopyruvate + Glutamate (R00896, EC 2.6.1.1). Catalysed by aspartate aminotransferase: HPSNT_03470.
- (S)-3-Hydroxyisobutyrate <=> (S)-Methylmalonate semialdehyde. (S)-3-Hydroxyisobutyrate + NAD+ <=> (S)-Methylmalonate semialdehyde + NADH + H+ (R05066, EC 1.1.1.31). Catalysed by 3-hydroxyisobutyrate dehydrogenase: HPSNT_03300.
- (9Z,12Z,15Z)-Octadecatrienoic acid <=> Phosphatidylcholine. Phosphatidylcholine + H2O <=> 1-Acyl-sn-glycero-3-phosphocholine + (9Z,12Z,15Z)-Octadecatrienoic acid (R07859, EC 3.1.1.4). Catalysed by phospholipase A1/A2: HPSNT_02570.
- (9Z,12Z,15Z)-Octadecatrienoic acid <=> Phosphatidylcholine. Phosphatidylcholine + H2O <=> 2-Acyl-sn-glycero-3-phosphocholine + (9Z,12Z,15Z)-Octadecatrienoic acid (R07860, EC 3.1.1.32). Catalysed by phospholipase A1/A2: HPSNT_02570.
- D-Phenylalanine <=> Phenylpyruvate. D-Phenylalanine + H2O + Quinone <=> Phenylpyruvate + Ammonia + Hydroquinone (R01374, EC 1.4.5.1). Catalysed by D-amino-acid dehydrogenase: HPSNT_04885.
- 2-Phenylacetamide <=> Phenylacetic acid. 2-Phenylacetamide + H2O <=> Phenylacetic acid + Ammonia (R02540, EC 3.5.1.4). Catalysed by amidase: amiE (HPSNT_01655).
- GTP <=> Guanosine 3'-diphosphate 5'-triphosphate. ATP + GTP <=> AMP + Guanosine 3'-diphosphate 5'-triphosphate (R00429, EC 2.7.6.5). Catalysed by GTP diphosphokinase / guanosine-3',5'-bis(diphosphate) 3'-diphosphatase: HPSNT_04000.
- Guanosine 3'-diphosphate 5'-triphosphate <=> Guanosine 3',5'-bis(diphosphate). Guanosine 3'-diphosphate 5'-triphosphate + H2O <=> Guanosine 3',5'-bis(diphosphate) + Orthophosphate (R03409, EC 3.6.1.11, 3.6.1.40). Catalysed by exopolyphosphatase / guanosine-5'-triphosphate,3'-diphosphate pyrophosphatase: HPSNT_01575.
- Guanosine 3',5'-bis(diphosphate) <=> GDP. Guanosine 3',5'-bis(diphosphate) + H2O <=> GDP + Diphosphate (R00336, EC 3.1.7.2). Catalysed by GTP diphosphokinase / guanosine-3',5'-bis(diphosphate) 3'-diphosphatase: HPSNT_04000.
- 3',5'-Cyclic GMP <=> GMP. 3',5'-Cyclic GMP + H2O <=> GMP (R01234, EC 3.1.4.17). Catalysed by 3',5'-cyclic-nucleotide phosphodiesterase: HPSNT_02185.
- Guanine <=> GMP. GMP + Diphosphate <=> Guanine + 5-Phospho-alpha-D-ribose 1-diphosphate (R01229, EC 2.4.2.22). Catalysed by xanthine phosphoribosyltransferase: HPSNT_03800.

Name of this pathway: Metabolic pathways - Helicobacter pylori SNT49
KEGG pathway hen01100
